One subsystem of 1262910.0 (lanl/friendlyNets), a genome-scale metabolic model of Oscillibacter sp. CAG:155: 5 reactions and 5 genes.
The model file names no subsystems; reactions are grouped by the subsystem or pathway that their identifiers have in BiGG, VMH, KEGG or MetaCyc, so a group may be only a fragment of its pathway.

reaction | equation | compartment | EC | gene rule | PMID
ATP:D-tagatose-6-phosphate 1-phosphotransferase | D-Tagatose 6-phosphate + ATP -> D-Tagatose 1,6-biphosphate + ADP + H+ | cytosol | 2.7.1.11, 2.7.1.144, 2.7.1.56 | CDC69712.1 or CDC71502.1 | -
UDPglucose 4-epimerase | UDP-glucose <-> UDP-galactose | cytosol | 5.1.3.2 | CDC68253.1 | -
UDPglucose:alpha-D-galactose-1-phosphate uridylyltransferase | UDP-glucose + D-Galactose 1-phosphate <-> UDP-galactose + Glucose-1-phosphate | cytosol | 2.7.7.12 | CDC68252.1 | -
ATP:D-galactose 1-phosphotransferase | ATP + Galactose -> ADP + H+ + D-Galactose 1-phosphate | cytosol | 2.7.1.6 | CDC68251.1 | -
UTP:alpha-D-galactose-1-phosphate uridylyltransferase | D-Galactose 1-phosphate + UTP -> PPi + UDP-galactose | cytosol | 2.7.7.10 | CDC68252.1 | -

Subsystem: Galactose metabolism